Cardiolipin Biosynthesis CL(18:4(6Z,9Z,12Z,15Z)/22:5(4Z,7Z,10Z,13Z,16Z)/18:2(9Z,12Z)/18:2(9Z,12Z)) (PW304240)

Organism: Mus musculus
Category: Metabolic
Propagated by homology from PW222208

Summary:
Cardiolipin (CL) is an important component of the inner mitochondrial membrane where it constitutes about 20% of the total lipid composition. It is essential for the optimal function of numerous enzymes that are involved in mitochondrial energy metabolism (Wikipedia). Cardiolipin biosynthesis occurs mainly in the mitochondria, but there also exists an alternative synthesis route for CDP-diacylglycerol that takes place in the endoplasmic reticulum. This second route may supplement this pathway. All membrane-localized enzymes are coloured dark green in the image. First, dihydroxyacetone phosphate (or glycerone phosphate) from glycolysis is used by the cytosolic enzyme glycerol-3-phosphate dehydrogenase [NAD(+)] to synthesize sn-glycerol 3-phosphate. Second, the mitochondrial outer membrane enzyme glycerol-3-phosphate acyltransferase esterifies an acyl-group to the sn-1 position of sn-glycerol 3-phosphate to form 1-acyl-sn-glycerol 3-phosphate (lysophosphatidic acid or LPA). Third, the enzyme 1-acyl-sn-glycerol-3-phosphate acyltransferase converts LPA into phosphatidic acid (PA or 1,2-diacyl-sn-glycerol 3-phosphate) by esterifying an acyl-group to the sn-2 position of the glycerol backbone. PA is then transferred to the inner mitochondrial membrane to continue cardiolipin synthesis. Fourth, magnesium-dependent phosphatidate cytidylyltransferase catalyzes the conversion of PA into CDP-diacylglycerol. Fifth, CDP-diacylglycerol--glycerol-3-phosphate 3-phosphatidyltransferase synthesizes phosphatidylglycerophosphate (PGP). Sixth, phosphatidylglycerophosphatase and protein-tyrosine phosphatase dephosphorylates PGP to form phosphatidylglycerol (PG). Last, cardiolipin synthase catalyzes the synthesis of cardiolipin by transferring a phosphatidyl group from a second CDP-diacylglycerol to PG. It requires a divalent metal cation cofactor.

Reactions among these elements:
1. Dihydroxyacetone phosphate + NADH => Glycerol 3-phosphate + NAD; catalyst: Glycerol-3-phosphate dehydrogenase [NAD(+)], cytoplasmic (Gpd1)
2. Stearidonoyl-CoA + Glycerol 3-phosphate => Coenzyme A + LysoPA(18:4(6Z,9Z,12Z,15Z)/0:0); catalyst: Glycerol-3-phosphate acyltransferase (Gpam)
3. LysoPA(18:4(6Z,9Z,12Z,15Z)/0:0) + Osbondoyl-CoA => Coenzyme A + PA(18:4(6Z,9Z,12Z,15Z)/22:5(4Z,7Z,10Z,13Z,16Z)); catalyst: 1-Acyl-sn-glycerol-3-phosphate acyltransferase epsilon

Proteins:
Glycerol-3-phosphate dehydrogenase [NAD(+)], cytoplasmic (Gpd1, P13707); Glycerol-3-phosphate dehydrogenase [NAD(+)], cytoplasmic (Gpd1, Q5DTS5); 1-Acyl-sn-glycerol-3-phosphate acyltransferase epsilon (Agpat5, Q9D1E8); 1-acyl-sn-glycerol-3-phosphate acyltransferase epsilon (Agpat5, Q8CGN6); Phosphatidate cytidylyltransferase 2 (Cds2, Q99L43); Phosphatidate cytidylyltransferase 2 (Cds2, Q6NSU1); CDP-diacylglycerol--glycerol-3-phosphate 3-phosphatidyltransferase, mitochondrial (Pgs1, Q8BHF7); CDP-diacylglycerol--glycerol-3-phosphate 3-phosphatidyltransferase, mitochondrial (Pgs1, Q8R4R7); Glycerol-3-phosphate acyltransferase

Genes in the diagram:
Gpam

Metabolites:
Coenzyme A; Cytidine monophosphate; Cytidine triphosphate; Dihydroxyacetone phosphate; Glycerol 3-phosphate; Hydrogen Ion; LysoPA(18:4(6Z,9Z,12Z,15Z)/0:0); NAD; NADH; Osbondoyl-CoA; PA(18:4(6Z,9Z,12Z,15Z)/22:5(4Z,7Z,10Z,13Z,16Z)); Pyrophosphate; Stearidonoyl-CoA